Pathway: Toluene degradation - Citrobacter amalonaticus FDAARGOS_165
KEGG pathway caf00623
Organism: Citrobacter amalonaticus FDAARGOS_165 (Prokaryotes > Bacteria > Enterobacteria > Citrobacter)
Derived from the reference map by orthology, which does not show that the pathway is active here.
Only part of this genome's gene assignments is listed here.
Class: Metabolism > Xenobiotics biodegradation and metabolism

Reactions
  4-Methylcatechol => 3-Methyl-cis,cis-hexadienedioate. 4-Methylcatechol + Oxygen <=> 3-Methyl-cis,cis-hexadienedioate (R05299, EC 1.13.11.1). Catalysed by catechol 1,2-dioxygenase: catA (AL524_15065).
  3-Methyl-cis,cis-hexadienedioate => 4-Methylmuconolactone. 4-Methylmuconolactone <=> 3-Methyl-cis,cis-hexadienedioate (R05300, EC 5.5.1.1). Catalysed by muconate cycloisomerase: AL524_15055.
  3-Methyl-cis,cis-hexadienedioate <=> 3-Methylmuconolactone (R09229, EC 5.5.1.1). Catalysed by muconate cycloisomerase: AL524_15055.
  3-Chloro-2-methyldienelactone => 3-Chloro-2-methylmaleylacetate. 3-Chloro-2-methyldienelactone + H2O <=> 3-Chloro-2-methylmaleylacetate (R09220, EC 3.1.1.45). Catalysed by carboxymethylenebutenolidase: AL524_03610, AL524_23010.
  2-Chloro-5-methyl-cis-dienelactone => 2-Chloro-5-methylmaleylacetate. 2-Chloro-5-methyl-cis-dienelactone + H2O <=> 2-Chloro-5-methylmaleylacetate (R09222, EC 3.1.1.45). Catalysed by carboxymethylenebutenolidase: AL524_03610, AL524_23010.
